A KEGG organism pathway
Organism: Calothrix sp. 336/3 (Prokaryotes > Bacteria > Cyanobacteriota > Calothrix)
The steps and any description are KEGG's general ones. This genome's genes are matched to them by orthology.

Genes:
* IJ00_20020: endonuclease III [K10773; EC 3.2.2.-, 4.2.99.18]
* IJ00_19445: formamidopyrimidine-DNA glycosylase [K10563; EC 3.2.2.23, 4.2.99.18]
* IJ00_25315: DNA polymerase [K21929; EC 3.2.2.27]
* IJ00_12615: exodeoxyribonuclease III [K01142; EC 3.1.11.2]
* IJ00_21250: DNA polymerase I [K02335; EC 2.7.7.7]
* IJ00_02415: single-stranded DNA exonuclease [K07462; EC 3.1.-.-]
* IJ00_23005: single-stranded DNA exonuclease [K07462; EC 3.1.-.-]
* ligA (IJ00_01975): NAD-dependent DNA ligase LigA [K01972; EC 6.5.1.2]

The pathway described above: Base excision repair - Calothrix sp. 336/3
KEGG pathway calh03410
Class: Genetic Information Processing > Replication and repair
